Threonine and Lysine Metabolism in Anaerotruncus colihominis DSM 17241
Subsystem of Anaerotruncus colihominis DSM 17241 (cgj-tang/MAMBO_MCMC_run), a genome-scale metabolic model of Anaerotruncus colihominis DSM 17241. It holds 10 reactions and 12 genes.
The model file names no subsystems; reactions are grouped by the subsystem or pathway that their identifiers have in BiGG, VMH, KEGG or MetaCyc, so a group may be only a fragment of its pathway.

- L-2-amino-3-oxobutanoic acid + H+ => ammonioacetone + CO2 in the cytosol. L-2-amino-3-oxobutanoate decarboxylation (spontaneous) (EC 1.1.1.381), no gene assigned.
- LL-2,6-Diaminoheptanedioate <=> meso-2,6-Diaminoheptanedioate in the cytosol. diaminopimelate epimerase (EC 5.1.1.7), encoded by 445972.6.peg.2207 [g171].
- meso-2,6-Diaminoheptanedioate + H+ => CO2 + L-lysinium(1+) in the cytosol. diaminopimelate decarboxylase (EC 4.1.1.20), encoded by 445972.6.peg.1049 [g170].
- H+ + L-lysinium(1+) => 1,5-Diaminopentane + CO2 in the cytosol. lysine decarboxylase (EC 4.1.1.18), encoded by 0000000.0.peg.1512 [g109].
- L-homoserine + NADP+ <=> L-Aspartate 4-semialdehyde + H+ + NADPH in the cytosol. homoserine dehydrogenase (NADPH) (EC 1.1.1.3), encoded by 445972.6.peg.3690 [g360].
- L-Aspartate 4-semialdehyde + NADP+ + phosphate <=> 4-Phospho-L-aspartate + H+ + NADPH in the cytosol. aspartate-semialdehyde dehydrogenase (EC 1.2.1.11), encoded by 445972.6.peg.2065 [g112].
- L-Aspartate 4-semialdehyde + pyruvate => 2,3-Dihydrodipicolinate + 2 H2O + H+ in the cytosol. dihydrodipicolinate synthase (EC 4.3.3.7), encoded by 445972.6.peg.2064 [g191] or 445972.6.peg.3418 [g192].
- 2,3-Dihydrodipicolinate + H+ + NADPH => NADP+ + 2,3,4,5-Tetrahydrodipicolinate in the cytosol. dihydrodipicolinate reductase (NADPH) (EC 1.3.1.26), encoded by 445972.6.peg.2063 [g190].
- ATP + L-homoserine => ADP + H+ + O-phosphonato-L-homoserine(2-) in the cytosol. homoserine kinase (EC 2.7.1.39), encoded by 445972.6.peg.199 [g361] or 445972.6.peg.2825 [g362] or 445972.6.peg.3689 [g363].
- H2O + O-phosphonato-L-homoserine(2-) => phosphate + L-threonine in the cytosol. threonine synthase (EC 4.2.3.1), encoded by 445972.6.peg.197 [g614].

Genes: 445972.6.peg.2065, 445972.6.peg.1049, 445972.6.peg.2207, 445972.6.peg.2063, 445972.6.peg.2064, 445972.6.peg.3418, 445972.6.peg.3690, 445972.6.peg.199, 445972.6.peg.2825, 445972.6.peg.3689, 0000000.0.peg.1512, 445972.6.peg.197